Sterol Metabolism in Saccharomyces cerevisiae S288C
Subsystem of AL3-h (cdanielmachado/yeast_36_strains), a genome-scale metabolic model of Saccharomyces cerevisiae S288C. It holds 33 reactions and 22 genes.
The model file names no subsystems; reactions are grouped by the subsystem or pathway that their identifiers have in BiGG, VMH, KEGG or MetaCyc, so a group may be only a fragment of its pathway.

reaction | equation | compartment | EC | gene rule | PMID
Episterol ester hydrolase  yeast specific  extracellular | 0.01 Episterol ester yeast specific + H2O → 0.01 Episterol + H+ + 0.02 Hexadecanoate (n-C16:0) + 0.655 Hexadecenoate (n-C16:1) + 0.01 Hexacosanoate n C260 + 0.03 Octadecanoate (n-C18:0) + 0.27 Octadecenoate (n-C18:1) + 0.015 Tetradecanoate (n-C14:0) | extracellular space | - | YEH2 [YLR020C] | -
Ergosterol ester hydrolase  yeast specific  extracellular | 0.01 Ergosterol ester yeast specific + H2O → 0.01 Ergosterol + H+ + 0.02 Hexadecanoate (n-C16:0) + 0.655 Hexadecenoate (n-C16:1) + 0.01 Hexacosanoate n C260 + 0.03 Octadecanoate (n-C18:0) + 0.27 Octadecenoate (n-C18:1) + 0.015 Tetradecanoate (n-C14:0) | extracellular space | - | YEH2 [YLR020C] | -
Fecosterol ester hydrolase  yeast specific  extracellular | 0.01 Fecosterol ester yeast specific + H2O → 0.01 Fecosterol + H+ + 0.02 Hexadecanoate (n-C16:0) + 0.655 Hexadecenoate (n-C16:1) + 0.01 Hexacosanoate n C260 + 0.03 Octadecanoate (n-C18:0) + 0.27 Octadecenoate (n-C18:1) + 0.015 Tetradecanoate (n-C14:0) | extracellular space | - | YEH2 [YLR020C] | -
Lanosterol ester hydrolase  yeast specific  extracellular | H2O + 0.01 Lanosterol ester yeast specific → H+ + 0.02 Hexadecanoate (n-C16:0) + 0.655 Hexadecenoate (n-C16:1) + 0.01 Hexacosanoate n C260 + 0.01 Lanosterol + 0.03 Octadecanoate (n-C18:0) + 0.27 Octadecenoate (n-C18:1) + 0.015 Tetradecanoate (n-C14:0) | extracellular space | - | YEH2 [YLR020C] | -
Lanosterol synthase | S Squalene 2 3 epoxide → Lanosterol | cytosol | 5.4.99.7 | ERG7 [YHR072W] | -
Acyl CoAlanosterol acyltransferase  yeast specific | 0.655 Hexadecenoyl-CoA (n-C16:1CoA) + 0.01 Hexacosanoyl CoA n C260CoA + 0.01 Lanosterol + 0.27 Octadecenoyl-CoA (n-C18:1CoA) + 0.02 Palmitoyl-CoA (n-C16:0CoA) + 0.03 Stearoyl-CoA (n-C18:0CoA) + 0.015 Tetradecanoyl-CoA (n-C14:0CoA) → CoA + 0.01 Lanosterol ester yeast specific | cytosol | - | ARE1 [YCR048W] | -
Lanosterol ester hydrolase  yeast specific | H2O + 0.01 Lanosterol ester yeast specific → H+ + 0.02 Hexadecanoate (n-C16:0) + 0.655 Hexadecenoate (n-C16:1) + 0.01 Hexacosanoate n C260 + 0.01 Lanosterol + 0.03 Octadecanoate (n-C18:0) + 0.27 Octadecenoate (n-C18:1) + 0.015 Tetradecanoate (n-C14:0) | cytosol | - | TGL1 [YKL140W] or YEH1 [YLL012W] | -
Cytochrome P450 lanosterol 14 alpha demethylase  NAD | 2 H+ + Lanosterol + 3 NADH + 3 O2 → 4 4 dimethylcholesta 8 14 24 trienol + Formate + 4 H2O + 3 NAD+ | cytosol | - | (ERG11 [YHR007C] and CYB5 [YNL111C] and MCR1 [YKL150W]) or (CYB5 [YNL111C] and CBR1 [YIL043C] and ERG11 [YHR007C]) | -
C 14 sterol reductase | 4 4 dimethylcholesta 8 14 24 trienol + H+ + NADPH → 4 4 dimethylzymosterol + NADP+ | cytosol | - | ERG24 [YNL280C] | -
C 4 sterol methyl oxidase  4 4 dimethylzymosterol | 4 4 dimethylzymosterol + 3 H+ + 3 NADPH + 3 O2 → 4 Methylzymosterol intermediate 1 + 4 H2O + 3 NADP+ | cytosol | - | ERG25 [YGR060W] | -
C 3 sterol dehydrogenase  4 methylzymosterol | 4 Methylzymosterol intermediate 1 + NAD+ → 4 Methylzymosterol intermediate 2 + CO2 + H+ + NADH | cytosol | 5.3.3.1 | ERG26 [YGL001C] | -
C 3 sterol keto reductase  4 methylzymosterol | 4 Methylzymosterol intermediate 2 + H+ + NADPH → 4 methylzymosterol + NADP+ | cytosol | 1.1.1.270 | ERG27 [YLR100W] | -
C 4 sterol methyl oxidase  4 methylzymosterol | 4 methylzymosterol + 3 H+ + 3 NADPH + 3 O2 → 4 H2O + 3 NADP+ + Zymosterol intermediate 1 | cytosol | - | ERG25 [YGR060W] | -
C 3 sterol dehydrogenase  zymosterol | NAD+ + Zymosterol intermediate 1 → CO2 + H+ + NADH + Zymosterol intermediate 2 | cytosol | 5.3.3.1 | ERG26 [YGL001C] | -
C 3 sterol keto reductase  zymosterol | H+ + NADPH + Zymosterol intermediate 2 → NADP+ + Zymosterol | cytosol | - | ERG27 [YLR100W] | -
Cholestenol delta isomerase  lumped reaction | S-Adenosyl-L-methionine + O2 + Zymosterol → S-Adenosyl-L-homocysteine + Ergosta 5 7 22 24 28 tetraen 3beta ol + 2 H2O + H+ | cytosol | 5.3.3.5 | - | -
S adenosyl methionine delta 24 sterol c methyltransferase | S-Adenosyl-L-methionine + Zymosterol → S-Adenosyl-L-homocysteine + Fecosterol + H+ | cytosol | 2.1.1.41 | ERG6 [YML008C] | -
C 8 sterol isomerase | Fecosterol → Episterol | cytosol | - | ERG2 [YMR202W] | -
C 5 sterol desaturase | Episterol + H+ + NADPH + O2 → Ergosta 5 7 24 28 trienol + 2 H2O + NADP+ | cytosol | - | ERG3 [YLR056W] | -
C 22 sterol desaturase  NADP | Ergosta 5 7 24 28 trienol + H+ + NADPH + O2 → Ergosta 5 7 22 24 28 tetraen 3beta ol + 2 H2O + NADP+ | cytosol | - | ERG5 [YMR015C] and NCP1 [YHR042W] | -
C 22 sterol desaturase  NAD | Ergosta 5 7 24 28 trienol + H+ + NADH + O2 → Ergosta 5 7 22 24 28 tetraen 3beta ol + 2 H2O + NAD+ | cytosol | - | (CYB5 [YNL111C] and CBR1 [YIL043C] and ERG5 [YMR015C]) or (ERG5 [YMR015C] and CYB5 [YNL111C] and MCR1 [YKL150W]) | -
Acyl CoAepisterol acyltransferase  yeast specific | 0.01 Episterol + 0.655 Hexadecenoyl-CoA (n-C16:1CoA) + 0.01 Hexacosanoyl CoA n C260CoA + 0.27 Octadecenoyl-CoA (n-C18:1CoA) + 0.02 Palmitoyl-CoA (n-C16:0CoA) + 0.03 Stearoyl-CoA (n-C18:0CoA) + 0.015 Tetradecanoyl-CoA (n-C14:0CoA) → CoA + 0.01 Episterol ester yeast specific | cytosol | - | ARE1 [YCR048W] | -
Episterol ester hydrolase  yeast specific | 0.01 Episterol ester yeast specific + H2O → 0.01 Episterol + H+ + 0.02 Hexadecanoate (n-C16:0) + 0.655 Hexadecenoate (n-C16:1) + 0.01 Hexacosanoate n C260 + 0.03 Octadecanoate (n-C18:0) + 0.27 Octadecenoate (n-C18:1) + 0.015 Tetradecanoate (n-C14:0) | cytosol | - | YEH1 [YLL012W] or TGL1 [YKL140W] | -
Acyl CoAfecosterol acyltransferase  yeast specific | 0.01 Fecosterol + 0.655 Hexadecenoyl-CoA (n-C16:1CoA) + 0.01 Hexacosanoyl CoA n C260CoA + 0.27 Octadecenoyl-CoA (n-C18:1CoA) + 0.02 Palmitoyl-CoA (n-C16:0CoA) + 0.03 Stearoyl-CoA (n-C18:0CoA) + 0.015 Tetradecanoyl-CoA (n-C14:0CoA) → CoA + 0.01 Fecosterol ester yeast specific | cytosol | - | ARE1 [YCR048W] | -
Fecosterol ester hydrolase  yeast specific | 0.01 Fecosterol ester yeast specific + H2O → 0.01 Fecosterol + H+ + 0.02 Hexadecanoate (n-C16:0) + 0.655 Hexadecenoate (n-C16:1) + 0.01 Hexacosanoate n C260 + 0.03 Octadecanoate (n-C18:0) + 0.27 Octadecenoate (n-C18:1) + 0.015 Tetradecanoate (n-C14:0) | cytosol | - | TGL1 [YKL140W] or YEH1 [YLL012W] | -
Acyl CoAzymosterol acyltransferase  yeast specific | 0.655 Hexadecenoyl-CoA (n-C16:1CoA) + 0.01 Hexacosanoyl CoA n C260CoA + 0.27 Octadecenoyl-CoA (n-C18:1CoA) + 0.02 Palmitoyl-CoA (n-C16:0CoA) + 0.03 Stearoyl-CoA (n-C18:0CoA) + 0.015 Tetradecanoyl-CoA (n-C14:0CoA) + 0.01 Zymosterol → CoA + 0.01 Zymosterol ester yeast specific | cytosol | - | ARE1 [YCR048W] | -
Zymosterol ester hydrolase  yeast specific | H2O + 0.01 Zymosterol ester yeast specific → H+ + 0.02 Hexadecanoate (n-C16:0) + 0.655 Hexadecenoate (n-C16:1) + 0.01 Hexacosanoate n C260 + 0.03 Octadecanoate (n-C18:0) + 0.27 Octadecenoate (n-C18:1) + 0.015 Tetradecanoate (n-C14:0) + 0.01 Zymosterol | cytosol | - | TGL1 [YKL140W] or YEH1 [YLL012W] | -
Squalene epoxidase  endoplasmic reticular  NAD | H+ + NADH + O2 + Squalene → S Squalene 2 3 epoxide + H2O + NAD+ | endoplasmic reticulum | - | (CYB5 [YNL111C] and CBR1 [YIL043C] and ERG1 [YGR175C]) or (ERG1 [YGR175C] and CYB5 [YNL111C] and MCR1 [YKL150W]) | -
Squalene synthase | 2 Farnesyl diphosphate + H+ + NADPH → NADP+ + 2 Diphosphate + Squalene | cytosol | 2.5.1.21 | ERG9 [YHR190W] | -
Zymosterol ester hydrolase  yeast specific  extracellular | H2O + 0.01 Zymosterol ester yeast specific → H+ + 0.02 Hexadecanoate (n-C16:0) + 0.655 Hexadecenoate (n-C16:1) + 0.01 Hexacosanoate n C260 + 0.03 Octadecanoate (n-C18:0) + 0.27 Octadecenoate (n-C18:1) + 0.015 Tetradecanoate (n-C14:0) + 0.01 Zymosterol | extracellular space | - | YEH2 [YLR020C] | -
Acyl CoAergosterol acyltransferase  yeast specific | 0.01 Ergosterol + 0.655 Hexadecenoyl-CoA (n-C16:1CoA) + 0.01 Hexacosanoyl CoA n C260CoA + 0.27 Octadecenoyl-CoA (n-C18:1CoA) + 0.02 Palmitoyl-CoA (n-C16:0CoA) + 0.03 Stearoyl-CoA (n-C18:0CoA) + 0.015 Tetradecanoyl-CoA (n-C14:0CoA) → CoA + 0.01 Ergosterol ester yeast specific | cytosol | - | ARE1 [YCR048W] or ARE2 [YNR019W] | -
Ergosterol ester hydrolase  yeast specific | 0.01 Ergosterol ester yeast specific + H2O → 0.01 Ergosterol + H+ + 0.02 Hexadecanoate (n-C16:0) + 0.655 Hexadecenoate (n-C16:1) + 0.01 Hexacosanoate n C260 + 0.03 Octadecanoate (n-C18:0) + 0.27 Octadecenoate (n-C18:1) + 0.015 Tetradecanoate (n-C14:0) | cytosol | - | TGL1 [YKL140W] or YEH1 [YLL012W] | -
UDP glucoseergosterol glucosyltransferase | Ergosterol + UDPglucose → Ergosterol 3 beta D glucoside + H+ + UDP | cytosol | 2.4.1.173 | ATG26 [YLR189C] | -

Genes: ERG24, ERG5, NCP1, CYB5, CBR1, MCR1, ERG26, ERG27, ERG25, ERG3, ERG2, ARE1, YEH1, TGL1, YEH2, ARE2, ATG26, ERG11, ERG7, ERG6, ERG1, ERG9